Citrate cycle (TCA cycle) in Acinetobacter baumannii D1279779
Subsystem of Path2Models BMID000000142394, a genome-scale metabolic model of Acinetobacter baumannii D1279779. It holds 25 reactions and 30 genes.
The model assigns no subsystems; reactions are grouped by the KEGG pathway of their KEGG reaction, so a group may be only a fragment of its pathway. Arrows are two-way because the pipeline did not curate directions.

1. oxalosuccinate carboxy-lyase (2-oxoglutarate-forming) (MNXR5404_i), EC 1.1.1.41, 1.1.1.42, 4.1.1.-
   H(+) + oxalatosuccinate(3-) <-> CO(2) + 2-oxoglutarate  (intracellular)
   Genes: ABD1_24650 or ABD1_24670

2. R00621 (MNXR59171_i), EC 1.2.4.2
   2 H(+) + 2-oxoglutarate + Thiamine diphosphate <-> CO(2) + 3-Carboxy-1-hydroxypropyl-ThPP  (intracellular)
   Genes: ABD1_26530 or ABD1_16950 or ABD1_26510 or ABD1_26520 or ABD1_28750

3. R03316 (MNXR59473_i), EC 1.2.4.2
   [Dihydrolipoyllysine-residue succinyltransferase] S-succinyldihydrolipoyllysine + Thiamine diphosphate <-> 3-Carboxy-1-hydroxypropyl-ThPP + Enzyme N6-(lipoyl)lysine  (intracellular)
   Genes: ABD1_26530 or ABD1_16950 or ABD1_26510 or ABD1_26520 or ABD1_28750

4. R03270 (MNXR59470_i), EC 1.2.4.1
   H(+) + [Dihydrolipoyllysine-residue acetyltransferase] S-acetyldihydrolipoyllysine + Thiamine diphosphate <-> 2-Hydroxyethyl-ThPP + Enzyme N6-(lipoyl)lysine  (intracellular)
   Genes: ABD1_16920 or ABD1_16930 or ABD1_32230 or ABD1_16940 or ABD1_16950 or ABD1_26510 or ABD1_28750 or ABD1_32220

5. pyruvate:thiamin diphosphate acetaldehydetransferase (decarboxylating) (MNXR59103_i), EC 1.2.4.1, 2.2.1.6, 4.1.1.1
   H(+) + H(+) + pyruvate + Thiamine diphosphate <-> CO(2) + 2-Hydroxyethyl-ThPP  (intracellular)
   Genes: ABD1_16920 or ABD1_16930 or ABD1_32230 or ABD1_05120 or ABD1_05130 or ABD1_09100 or ABD1_16940 or ABD1_16950 or ABD1_26510 or ABD1_28750 or ABD1_32220

6. GTP:oxaloacetate carboxy-lyase (adding GTP;phosphoenolpyruvate-forming) (MNXR55831_i), EC 4.1.1.32
   H(+) + oxaloacetate + GTP <-> CO(2) + GDP(2-) + phosphoenolpyruvate  (intracellular)
   Genes: ABD1_26210 or ABD1_33530

7. ITP:oxaloacetate carboxy-lyase (adding ITP; phosphoenolpyruvate-forming) (MNXR57656_i), EC 4.1.1.32, 4.1.1.49
   H(+) + CO(2) + phosphoenolpyruvate + IDP <-> ITP(3-) + oxaloacetate  (intracellular)
   Genes: ABD1_26210 or ABD1_33530

8. Succinate:CoA ligase (IDP-forming) (MNXR59181_i), EC 6.2.1.4
   H(+) + phosphate + IDP + succinyl-CoA(5-) <-> CoA + succinate(2-) + ITP(3-)  (intracellular)
   Genes: ABD1_26490 or ABD1_26500

9. Succinate:CoA ligase (ADP-forming) (MNXR4958_i), EC 6.2.1.4, 6.2.1.5
   ADP + phosphate + succinyl-CoA(5-) <-> CoA + succinate(2-) + ATP  (intracellular)
   Genes: ABD1_26490 or ABD1_26500

10. Succinate:CoA ligase (GDP-forming) (MNXR55927_i), EC 6.2.1.4
   H(+) + CoA + succinate(2-) + GTP <-> GDP(2-) + phosphate + succinyl-CoA(5-)  (intracellular)
   Genes: ABD1_26490 or ABD1_26500

11. succinyl-CoA:enzyme N6-(dihydrolipoyl)lysine S-succinyltransferase (MNXR15076_i), EC 2.3.1.61
   dihydrolipoylprotein + succinyl-CoA(5-) <-> CoA + [Dihydrolipoyllysine-residue succinyltransferase] S-succinyldihydrolipoyllysine  (intracellular)
   Genes: ABD1_26520 or ABD1_16950 or ABD1_26510 or ABD1_26530 or ABD1_28750

12. 2-oxoglutarate:ferredoxin oxidoreductase (decarboxylating) (MNXR3972_i), EC 1.2.7.3
   2 H(+) + CO(2) + 2 reduced ferredoxin + succinyl-CoA(5-) <-> CoA + 2 oxidized ferredoxin + 2-oxoglutarate  (intracellular)
   Genes: ABD1_16950 or ABD1_26510 or ABD1_26520 or ABD1_26530 or ABD1_28750

13. Isocitrate:NAD+ oxidoreductase (decarboxylating) (MNXR31728_i), EC 1.1.1.286, 1.1.1.41
   NAD(+) + isocitrate(3-) <-> NADH(2-) + CO(2) + 2-oxoglutarate  (intracellular)
   Genes: ABD1_24650 or ABD1_24670

14. pyruvate:ferredoxin 2-oxidoreductase (CoA-acetylating) (MNXR56605_i), EC 1.2.7.-, 1.2.7.1
   H(+) + CO(2) + reduced ferredoxin + acetyl-CoA(4-) <-> CoA + oxidized ferredoxin + pyruvate  (intracellular)
   Genes: ABD1_16920 or ABD1_16930 or ABD1_16940 or ABD1_16950 or ABD1_26510 or ABD1_28750 or ABD1_32220 or ABD1_32230

15. ATP:oxaloacetate carboxy-lyase (transphosphorylating;phosphoenolpyruvate-forming) (MNXR4383_i), EC 4.1.1.49
   CO(2) + ADP + phosphoenolpyruvate <-> ATP + oxaloacetate  (intracellular)
   Genes: ABD1_26210 or ABD1_33530

16. acetyl-CoA:oxaloacetate C-acetyltransferase (thioester-hydrolysing) (MNXR1298_i), EC 2.3.3.1, 2.3.3.3, 4.1.3.7
   H2O + acetyl-CoA(4-) + oxaloacetate <-> H(+) + CoA + citrate  (intracellular)
   Genes: ABD1_26580

17. citrate hydro-lyase (cis-aconitate-forming) (MNXR443_i), EC 4.2.1.3, 4.2.1.4
   H2O + cis-aconitate(3-) <-> citrate  (intracellular)
   Genes: ABD1_00780 or ABD1_05220 or ABD1_21280

18. acetyl-CoA:oxaloacetate C-acetyltransferase [(pro-S)-carboxymethyl-forming, ADP-phosphorylating] (MNXR389_i), EC 2.3.3.8, 4.1.3.6
   CoA + citrate + ATP <-> acetyl-CoA(4-) + oxaloacetate + ADP + phosphate  (intracellular)
   Genes: ABD1_26580

19. acetyl-CoA:enzyme N6-(dihydrolipoyl)lysine S-acetyltransferase (MNXR15075_i), EC 2.3.1.12
   dihydrolipoylprotein + acetyl-CoA(4-) <-> CoA + [Dihydrolipoyllysine-residue acetyltransferase] S-acetyldihydrolipoyllysine  (intracellular)
   Genes: ABD1_16940 or ABD1_32220 or ABD1_16920 or ABD1_16930 or ABD1_16950 or ABD1_26510 or ABD1_28750 or ABD1_32230

20. (S)-malate:NAD+ oxidoreductase (MNXR3464_i), EC 1.1.1.299, 1.1.1.37, 1.1.1.38
   H(+) + NADH(2-) + oxaloacetate <-> NAD(+) + (S)-malate  (intracellular)
   Genes: ABD1_29100

21. (S)-malate hydro-lyase (fumarate-forming) (MNXR2338_i), EC 4.2.1.2
   H2O + fumarate(2-) <-> (S)-malate  (intracellular)
   Genes: ABD1_04530 or ABD1_20130

22. enzyme N6-(dihydrolipoyl)lysine:NAD+ oxidoreductase (MNXR60456_i), EC 1.8.1.4
   H(+) + NADH(2-) + Enzyme N6-(lipoyl)lysine <-> dihydrolipoylprotein + NAD(+)  (intracellular)
   Genes: ABD1_16950 or ABD1_26510 or ABD1_28750 or ABD1_26520 or ABD1_26530 or ABD1_16920 or ABD1_16930 or ABD1_16940 or ABD1_32220 or ABD1_32230

23. Succinate:ubiquinone oxidoreductase (MNXR35686_i), EC 1.3.5.1
   succinate(2-) + Ubiquinone <-> Ubiquinol + fumarate(2-)  (intracellular)
   Genes: ABD1_26540 or ABD1_26550 or ABD1_26560 or ABD1_26570

24. Isocitrate:NADP+ oxidoreductase (MNXR35657_i), EC 1.1.1.42
   H(+) + oxalatosuccinate(3-) + NADPH <-> NADP(+) + isocitrate(3-)  (intracellular)
   Genes: ABD1_24650 or ABD1_24670

25. isocitrate hydro-lyase (cis-aconitate-forming) (MNXR30609_i), EC 4.2.1.3
   H2O + cis-aconitate(3-) <-> isocitrate(3-)  (intracellular)
   Genes: ABD1_00780 or ABD1_05220 or ABD1_21280

Genes: ABD1_16920, ABD1_16930, ABD1_32230, ABD1_05120, ABD1_05130, ABD1_09100, ABD1_16940, ABD1_16950, ABD1_26510, ABD1_28750, ABD1_32220, ABD1_26520, ABD1_26530, ABD1_26210, ABD1_33530, ABD1_26490, ABD1_26500, ABD1_24650, ABD1_24670, ABD1_04530, ABD1_20130, ABD1_00780, ABD1_05220, ABD1_21280, ABD1_26580, ABD1_29100, ABD1_26540, ABD1_26550, ABD1_26560, ABD1_26570